Pathway: Glyoxylate and dicarboxylate metabolism - Yersinia pestis Antiqua (biovar Antiqua)
KEGG pathway ypa00630
Organism: Yersinia pestis Antiqua (biovar Antiqua) (Prokaryotes > Bacteria > Enterobacteria > Yersinia)
Projected from a reference pathway through KEGG orthologs, so not all of it need apply to this organism.
Class: Metabolism > Carbohydrate metabolism

Glyoxylate cycle (module M00012, complete in this genome)
1) Acetyl-CoA + Oxaloacetate <=> Citrate. Citrate + CoA <=> Acetyl-CoA + H2O + Oxaloacetate (R00351, EC 2.3.3.1). Catalysed by citrate synthase: YPA_0586.
2) Citrate <=> cis-Aconitate. Citrate <=> cis-Aconitate + H2O (R01325, EC 4.2.1.3). Catalysed by aconitate hydratase 2 / 2-methylisocitrate dehydratase: YPA_2917; aconitate hydratase A / 2-methylisocitrate dehydratase: YPA_1580.
3) cis-Aconitate <=> Isocitrate. Isocitrate <=> cis-Aconitate + H2O (R01900, EC 4.2.1.3). Catalysed by aconitate hydratase 2 / 2-methylisocitrate dehydratase: YPA_2917; aconitate hydratase A / 2-methylisocitrate dehydratase: YPA_1580.
4) Isocitrate => Glyoxylate. Isocitrate <=> Succinate + Glyoxylate (R00479, EC 4.1.3.1). Catalysed by isocitrate/methylisocitrate lyase: YPA_0018.
5) Acetyl-CoA + Glyoxylate <=> (S)-Malate. (S)-Malate + CoA <=> Acetyl-CoA + H2O + Glyoxylate (R00472, EC 2.3.3.9). Catalysed by malate synthase: YPA_0017.
6) (S)-Malate <=> Oxaloacetate. (S)-Malate + NAD+ <=> Oxaloacetate + NADH + H+ (R00342, EC 1.1.1.37). Catalysed by malate dehydrogenase: YPA_0066.

Further reactions
  2-Phosphoglycolate => Glycolate. 2-Phosphoglycolate + H2O <=> Glycolate + Orthophosphate (R01334, EC 3.1.3.18). Catalysed by phosphoglycolate phosphatase: YPA_3313.
  Hydrogen peroxide => Oxygen. 2 Hydrogen peroxide <=> Oxygen + 2 H2O (R00009, EC 1.11.1.6). Catalysed by catalase: YPA_0921.
  Glyoxylate + L-Glutamate => 2-Oxoglutarate + Glycine. Glycine + 2-Oxoglutarate <=> Glyoxylate + L-Glutamate (R00372, EC 2.6.1.-). Catalysed by 2-aminoadipate transaminase: YPA_1318.
  Glyoxylate => Glycine. L-Alanine + Glyoxylate <=> Pyruvate + Glycine (R00369, EC 2.6.1.-). Catalysed by 2-aminoadipate transaminase: YPA_1318.
  Glycine => L-Serine. 5,10-Methylenetetrahydrofolate + Glycine + H2O <=> Tetrahydrofolate + L-Serine (R00945, EC 2.1.2.1). Catalysed by glycine hydroxymethyltransferase: YPA_2347.
  Hydroxypyruvate => D-Glycerate. D-Glycerate + NAD+ <=> Hydroxypyruvate + NADH + H+ (R01388, EC 1.1.1.81). Catalysed by glyoxylate/hydroxypyruvate/2-ketogluconate reductase: YPA_3006.
  Hydroxypyruvate => D-Glycerate. D-Glycerate + NADP+ <=> Hydroxypyruvate + NADPH + H+ (R01392, EC 1.1.1.79, 1.1.1.81). Catalysed by glyoxylate/hydroxypyruvate/2-ketogluconate reductase: YPA_3006.
  Glycine => Ammonia. Glycine + Tetrahydrofolate + NAD+ <=> 5,10-Methylenetetrahydrofolate + Ammonia + CO2 + NADH + H+ (R01221, EC 1.4.1.27). Catalysed by glycine cleavage system P protein (glycine dehydrogenase): YPA_0362; dihydrolipoyl dehydrogenase: YPA_0105, YPA_2919; glycine cleavage system T protein (aminomethyltransferase): YPA_0360; glycine cleavage system H protein: YPA_0361.
  Formate <=> CO2. Formate + NAD+ <=> H+ + CO2 + NADH (R00519, EC 1.17.1.9). Catalysed by formate dehydrogenase major subunit: YPA_3026, YPA_3027; formate dehydrogenase iron-sulfur subunit: YPA_3028; formate dehydrogenase subunit gamma: YPA_3029.
  Glycolate <=> Glyoxylate. Glycolate + NADP+ <=> Glyoxylate + NADPH + H+ (R00465, EC 1.1.1.79). Catalysed by glyoxylate/hydroxypyruvate/2-ketogluconate reductase: YPA_3006.
  L-Glutamate => L-Glutamine. ATP + L-Glutamate + Ammonia <=> ADP + Orthophosphate + L-Glutamine (R00253, EC 6.3.1.2). Catalysed by glutamine synthetase: YPA_3517.
  D-Glycerate => 2-Phospho-D-glycerate. D-Glycerate + ATP <=> 2-Phospho-D-glycerate + ADP (R08572, EC 2.7.1.165). Catalysed by glycerate 2-kinase: YPA_3808.
  Acetate => Acetyl-CoA. ATP + Acetate + CoA <=> AMP + Diphosphate + Acetyl-CoA (R00235, EC 6.2.1.1). Catalysed by acetyl-CoA synthetase: YPA_4031.
  4-Hydroxy-2-oxoglutarate <=> Pyruvate + Glyoxylate (R00470, EC 4.1.3.42). Catalysed by 2-dehydro-3-deoxyphosphogluconate aldolase / (4S)-4-hydroxy-2-oxoglutarate aldolase: YPA_1450.
  N-Formylderivatives => Formate. N-Formyl-L-glutamate + H2O <=> Formate + L-Glutamate (R00525, EC 3.5.1.68). Catalysed by N-formylglutamate deformylase: YPA_1353.
  N-Formylderivatives => Formate. 10-Formyltetrahydrofolate + H2O <=> Formate + Tetrahydrofolate (R00944, EC 3.5.1.10). Catalysed by formyltetrahydrofolate deformylase: YPA_1529.
  meso-Tartaric acid <=> 2-Hydroxy-3-oxosuccinate. meso-Tartaric acid + NAD+ <=> 2-Hydroxy-3-oxosuccinate + NADH + H+ (R02545, EC 1.1.1.93). Catalysed by tartrate dehydrogenase/decarboxylase / D-malate dehydrogenase: YPA_1991.
  (R,R)-Tartaric acid <=> 2-Hydroxy-3-oxosuccinate. (R,R)-Tartaric acid + NAD+ <=> 2-Hydroxy-3-oxosuccinate + NADH + H+ (R06180, EC 1.1.1.93). Catalysed by tartrate dehydrogenase/decarboxylase / D-malate dehydrogenase: YPA_1991.

Modules complete in this genome
  Glyoxylate cycle (M00012)
  Glycine cleavage system (M00621)
